# Nucleotide metabolism - Pseudoalteromonas rubra
KEGG pathway prr01232
Organism: Pseudoalteromonas rubra (Prokaryotes > Bacteria > other Gammaproteobacteria > Pseudoalteromonas)
Derived from the reference map by orthology, which does not show that the pathway is active here.
Class: Pathway map

Deoxyribonucleotide biosynthesis, ADP/GDP/CDP/UDP => dATP/dGTP/dCTP/dUTP (module M00053, complete in this genome):
(1) ADP => dADP. dADP + Thioredoxin disulfide + H2O <=> Thioredoxin + ADP (R02017, EC 1.17.4.1). Catalysed by ribonucleoside-diphosphate reductase alpha chain: AT705_03360; ribonucleoside-diphosphate reductase beta chain: AT705_03365.
(2) dADP <=> dATP. ATP + dADP <=> ADP + dATP (R01137, EC 2.7.4.6). Catalysed by nucleoside-diphosphate kinase: AT705_08885.
(3) New starting compound: GDP => dGDP. dGDP + Thioredoxin disulfide + H2O <=> GDP + Thioredoxin (R02019, EC 1.17.4.1). Catalysed by ribonucleoside-diphosphate reductase alpha chain: AT705_03360; ribonucleoside-diphosphate reductase beta chain: AT705_03365.
(4) dGDP <=> dGTP. ATP + dGDP <=> ADP + dGTP (R01857, EC 2.7.4.6). Catalysed by nucleoside-diphosphate kinase: AT705_08885.
(5) New starting compound: CDP => dCDP. dCDP + Thioredoxin disulfide + H2O <=> Thioredoxin + CDP (R02024, EC 1.17.4.1). Catalysed by ribonucleoside-diphosphate reductase alpha chain: AT705_03360; ribonucleoside-diphosphate reductase beta chain: AT705_03365.
(6) dCDP <=> dCTP. ATP + dCDP <=> ADP + dCTP (R02326, EC 2.7.4.6). Catalysed by nucleoside-diphosphate kinase: AT705_08885.
(7) New starting compound: UDP <=> dUDP. dUDP + Thioredoxin disulfide + H2O <=> Thioredoxin + UDP (R02018, EC 1.17.4.1). Catalysed by ribonucleoside-diphosphate reductase alpha chain: AT705_03360; ribonucleoside-diphosphate reductase beta chain: AT705_03365.
(8) dUDP <=> dUTP. ATP + dUDP <=> ADP + dUTP (R02331, EC 2.7.4.6). Catalysed by nucleoside-diphosphate kinase: AT705_08885.

Guanine ribonucleotide biosynthesis, IMP => GDP,GTP (module M00050, complete in this genome):
(1) IMP => Xanthosine 5'-phosphate. IMP + NAD+ + H2O <=> Xanthosine 5'-phosphate + NADH + H+ (R01130, EC 1.1.1.205). Catalysed by IMP dehydrogenase: AT705_09260.
(2) Xanthosine 5'-phosphate => GMP. ATP + Xanthosine 5'-phosphate + Ammonia <=> AMP + Diphosphate + GMP (R01230, EC 6.3.5.2). Catalysed by GMP synthase (glutamine-hydrolysing): guaA (AT705_09255). Alternatively: ATP + Xanthosine 5'-phosphate + L-Glutamine + H2O <=> AMP + Diphosphate + GMP + L-Glutamate (R01231, EC 6.3.5.2). Catalysed by GMP synthase (glutamine-hydrolysing): guaA.
(3) GMP <=> GDP. ATP + GMP <=> ADP + GDP (R00332, EC 2.7.4.8). Catalysed by guanylate kinase: AT705_09515.
(4) GDP <=> GTP. ATP + GDP <=> ADP + GTP (R00330, EC 2.7.4.6). Catalysed by nucleoside-diphosphate kinase: AT705_08885.

Pyrimidine ribonucleotide biosynthesis, UMP => UDP/UTP,CDP/CTP (module M00052, complete in this genome):
(1) UMP <=> UDP. ATP + UMP <=> ADP + UDP (R00158, EC 2.7.4.22). Catalysed by uridylate kinase: AT705_19060.
(2) UDP <=> UTP. ATP + UDP <=> ADP + UTP (R00156, EC 2.7.4.6). Catalysed by nucleoside-diphosphate kinase: AT705_08885.
(3) UTP => CTP. ATP + UTP + Ammonia <=> ADP + Orthophosphate + CTP (R00571, EC 6.3.4.2). Catalysed by CTP synthase: pyrG (AT705_16960). Alternatively: ATP + UTP + L-Glutamine + H2O <=> ADP + Orthophosphate + CTP + L-Glutamate (R00573, EC 6.3.4.2). Catalysed by CTP synthase: pyrG.
(4) CTP <=> CDP. ATP + CDP <=> ADP + CTP (R00570, EC 2.7.4.6). Catalysed by nucleoside-diphosphate kinase: AT705_08885.

Adenine ribonucleotide biosynthesis, IMP => ADP,ATP (module M00049, complete in this genome):
(1) IMP => N6-(1,2-Dicarboxyethyl)-AMP. GTP + IMP + L-Aspartate <=> GDP + Orthophosphate + N6-(1,2-Dicarboxyethyl)-AMP (R01135, EC 6.3.4.4). Catalysed by adenylosuccinate synthase: AT705_08755.
(2) N6-(1,2-Dicarboxyethyl)-AMP => AMP. N6-(1,2-Dicarboxyethyl)-AMP <=> Fumarate + AMP (R01083, EC 4.3.2.2). Catalysed by adenylosuccinate lyase: AT705_01295.
(3) AMP <=> ADP. ATP + AMP <=> 2 ADP (R00127, EC 2.7.4.3). Catalysed by adenylate kinase: AT705_01460.
(4) ADP <=> ATP. ATP + NDP <=> ADP + Nucleoside triphosphate (R00331, EC 2.7.4.6). Catalysed by nucleoside-diphosphate kinase: AT705_08885.

Pyrimidine deoxyribonucleotide biosynthesis, UDP => dTTP (module M00938, partly present):
(1) UDP <=> dUDP. Reaction R02018 (AT705_03360, AT705_03365), as in step 7 of module M00053.
(2) dUDP <=> dUTP. Reaction R02331 (AT705_08885), as in step 8 of module M00053.
(3) dUTP => dUMP. Reaction R02100. No gene is listed for this step.
(4) dUMP => dTMP. dUMP + 5,10-Methylenetetrahydrofolate <=> Dihydrofolate + dTMP (R02101, EC 2.1.1.45). Catalysed by thymidylate synthase: AT705_17000.
(5) dTMP => dTDP. ATP + dTMP <=> ADP + dTDP (R02094, EC 2.7.4.9). Catalysed by dTMP kinase: AT705_04615.
(6) dTDP <=> dTTP. ATP + dTDP <=> ADP + dTTP (R02093, EC 2.7.4.6). Catalysed by nucleoside-diphosphate kinase: AT705_08885.

Adenine ribonucleotide degradation, AMP => Urate (module M00958, partly present):
(1) AMP => IMP. Reaction R00181. No gene is listed for this step.
(2) IMP => Inosine. IMP + H2O <=> Inosine + Orthophosphate (R01126, EC 3.1.3.5, 3.1.3.-). Catalysed by 5'/3'-nucleotidase: AT705_09110; 5'-nucleotidase / UDP-sugar diphosphatase: ushA (AT705_21565); GMP/IMP 5'-nucleotidase: AT705_11250.
(3) From the substrate of step 1: AMP => Adenosine. AMP + H2O <=> Adenosine + Orthophosphate (R00183, EC 3.1.3.5). Catalysed by 5'/3'-nucleotidase: AT705_09110; 5'-nucleotidase / UDP-sugar diphosphatase: ushA.
(4) Adenosine => Inosine. Adenosine + H2O <=> Inosine + Ammonia (R01560, EC 3.5.4.4). Catalysed by adenosine deaminase: AT705_12630; purine-nucleoside/S-methyl-5'-thioadenosine phosphorylase / adenosine deaminase: AT705_06295.
(5) Inosine <=> Hypoxanthine. Inosine + Orthophosphate <=> Hypoxanthine + alpha-D-Ribose 1-phosphate (R01863, EC 2.4.2.1). Catalysed by purine-nucleoside phosphorylase: deoD (AT705_16095), deoD (AT705_24320); purine-nucleoside/S-methyl-5'-thioadenosine phosphorylase / adenosine deaminase: AT705_06295.
(6) Hypoxanthine => Xanthine. Reaction R01768 or R01769. No gene is listed for this step.
(7) Xanthine => Urate. Reaction R02103 or R02107. No gene is listed for this step.

Guanine ribonucleotide degradation, GMP => Urate (module M00959, partly present):
(1) GMP => Guanosine. GMP + H2O <=> Guanosine + Orthophosphate (R01227, EC 3.1.3.5, 3.1.3.-). Catalysed by 5'/3'-nucleotidase: AT705_09110; 5'-nucleotidase / UDP-sugar diphosphatase: ushA; GMP/IMP 5'-nucleotidase: AT705_11250.
(2) Guanosine <=> Guanine. Guanosine + Orthophosphate <=> Guanine + alpha-D-Ribose 1-phosphate (R02147, EC 2.4.2.1). Catalysed by purine-nucleoside phosphorylase: deoD; purine-nucleoside/S-methyl-5'-thioadenosine phosphorylase / adenosine deaminase: AT705_06295.
(3) Guanine => Xanthine. Reaction R01676. No gene is listed for this step.
(4) Xanthine => Urate. Reaction R02103 or R02107. No gene is listed for this step.

Further reactions:
  AMP => Adenine. AMP + H2O <=> Adenine + D-Ribose 5-phosphate (R00182, EC 3.2.2.4). Catalysed by pyrimidine/purine-5'-nucleotide nucleosidase: AT705_21860.
  Adenine <=> AMP. AMP + Diphosphate <=> Adenine + 5-Phospho-alpha-D-ribose 1-diphosphate (R00190, EC 2.4.2.7). Catalysed by adenine phosphoribosyltransferase: AT705_04825, AT705_10800.
  dGTP => Deoxyguanosine. dGTP + H2O <=> Deoxyguanosine + Triphosphate (R01856, EC 3.1.5.1). Catalysed by dGTPase: AT705_00135, AT705_04360.
  dGMP => Deoxyguanosine. dGMP + H2O <=> Deoxyguanosine + Orthophosphate (R01968, EC 3.1.3.5). Catalysed by 5'/3'-nucleotidase: AT705_09110; 5'-nucleotidase / UDP-sugar diphosphatase: ushA.
  Deoxyguanosine <=> Guanine. Deoxyguanosine + Orthophosphate <=> Guanine + 2-Deoxy-D-ribose 1-phosphate (R01969, EC 2.4.2.1). Catalysed by purine-nucleoside phosphorylase: deoD.
  dGMP <=> dGDP. ATP + dGMP <=> ADP + dGDP (R02090, EC 2.7.4.8). Catalysed by guanylate kinase: AT705_09515.
  CMP => Cytosine. CMP + H2O <=> Cytosine + D-Ribose 5-phosphate (R00510, EC 3.2.2.10). Catalysed by pyrimidine/purine-5'-nucleotide nucleosidase: AT705_21860.
  Cytosine => Uracil. Cytosine + H2O <=> Uracil + Ammonia (R00974, EC 3.5.4.1). Catalysed by cytosine/creatinine deaminase: AT705_03295.
  Uracil => UMP. UMP + Diphosphate <=> Uracil + 5-Phospho-alpha-D-ribose 1-diphosphate (R00966, EC 2.4.2.9). Catalysed by uracil phosphoribosyltransferase: upp (AT705_15335), AT705_17295.
  UMP => Uridine. UMP + H2O <=> Uridine + Orthophosphate (R00963, EC 3.1.3.5, 3.1.3.-). Catalysed by 5'/3'-nucleotidase: AT705_09110; pyrimidine 5'-nucleotidase: AT705_10280; 5'-nucleotidase / UDP-sugar diphosphatase: ushA.
  Uridine => UMP. ATP + Uridine <=> ADP + UMP (R00964, EC 2.7.1.48). Catalysed by uridine kinase: AT705_24310.
  UMP => Uracil. UMP + H2O <=> Uracil + D-Ribose 5-phosphate (R12955, EC 3.2.2.10). Catalysed by pyrimidine/purine-5'-nucleotide nucleosidase: AT705_21860.
  Uridine => UMP. GTP + Uridine <=> GDP + UMP (R00968, EC 2.7.1.48). Catalysed by uridine kinase: AT705_24310.
  Uridine <=> Uracil. Uridine + Orthophosphate <=> Uracil + alpha-D-Ribose 1-phosphate (R01876, EC 2.4.2.3). Catalysed by uridine phosphorylase: AT705_21495.
  CMP => Cytidine. CMP + H2O <=> Cytidine + Orthophosphate (R00511, EC 3.1.3.5, 3.1.3.-). Catalysed by 5'/3'-nucleotidase: AT705_09110; pyrimidine 5'-nucleotidase: AT705_10280; 5'-nucleotidase / UDP-sugar diphosphatase: ushA.
  Cytidine => CMP. ATP + Cytidine <=> ADP + CMP (R00513, EC 2.7.1.48). Catalysed by uridine kinase: AT705_24310.
  CMP <=> CDP. ATP + CMP <=> ADP + CDP (R00512, EC 2.7.4.25). Catalysed by CMP/dCMP kinase: AT705_03330.
  Cytidine => CMP. GTP + Cytidine <=> GDP + CMP (R00517, EC 2.7.1.48). Catalysed by uridine kinase: AT705_24310.
  Cytidine => Uridine. Cytidine + H2O <=> Uridine + Ammonia (R01878, EC 3.5.4.5). Catalysed by cytidine deaminase: AT705_21490.
  dUMP => dUDP. ATP + dUMP <=> ADP + dUDP (R02098, EC 2.7.4.9). Catalysed by dTMP kinase: AT705_04615.
  dUMP => Deoxyuridine. dUMP + H2O <=> Deoxyuridine + Orthophosphate (R02102, EC 3.1.3.5, 3.1.3.-). Catalysed by 5'/3'-nucleotidase: AT705_09110; pyrimidine 5'-nucleotidase: AT705_10280; 5'-nucleotidase / UDP-sugar diphosphatase: ushA.
  Deoxyuridine => dUMP. ATP + Deoxyuridine <=> ADP + dUMP (R02099, EC 2.7.1.21). Catalysed by thymidine kinase: AT705_21340.
  dCMP => Deoxycytidine. dCMP + H2O <=> Deoxycytidine + Orthophosphate (R01664, EC 3.1.3.5, 3.1.3.-). Catalysed by 5'/3'-nucleotidase: AT705_09110; pyrimidine 5'-nucleotidase: AT705_10280; 5'-nucleotidase / UDP-sugar diphosphatase: ushA.
  dCMP <=> dCDP. ATP + dCMP <=> ADP + dCDP (R01665, EC 2.7.4.25). Catalysed by CMP/dCMP kinase: AT705_03330.
  Deoxycytidine => Deoxyuridine. Deoxycytidine + H2O <=> Deoxyuridine + Ammonia (R02485, EC 3.5.4.5). Catalysed by cytidine deaminase: AT705_21490.
  dCTP => dUTP. dCTP + H2O <=> dUTP + Ammonia (R02325, EC 3.5.4.13). Catalysed by dCTP deaminase: AT705_04565.
  dTMP => Thymidine. dTMP + H2O <=> Thymidine + Orthophosphate (R01569, EC 3.1.3.5, 3.1.3.-). Catalysed by 5'/3'-nucleotidase: AT705_09110; pyrimidine 5'-nucleotidase: AT705_10280; 5'-nucleotidase / UDP-sugar diphosphatase: ushA.
  Thymidine => dTMP. ATP + Thymidine <=> ADP + dTMP (R01567, EC 2.7.1.21). Catalysed by thymidine kinase: AT705_21340.
  dTMP => Thymine. dTMP + H2O <=> Thymine + 2-Deoxy-D-ribose 1-phosphate (R12956, EC 3.2.2.10). Catalysed by pyrimidine/purine-5'-nucleotide nucleosidase: AT705_21860.
  dTTP => dTMP. dTTP + H2O <=> dTMP + Diphosphate (R11323, EC 3.6.1.9, 3.6.1.-). Catalysed by nucleoside triphosphate diphosphatase: mazG (AT705_16955); nucleoside triphosphate pyrophosphatase: AT705_13965.
  Inosine <=> IMP. ATP + Inosine <=> ADP + IMP (R01131, EC 2.7.1.73). Catalysed by inosine kinase: AT705_15600.
  Adenosine <=> Adenine. Adenosine + Orthophosphate <=> Adenine + alpha-D-Ribose 1-phosphate (R01561, EC 2.4.2.1). Catalysed by purine-nucleoside phosphorylase: deoD; purine-nucleoside/S-methyl-5'-thioadenosine phosphorylase / adenosine deaminase: AT705_06295.
  Xanthosine 5'-phosphate => Xanthosine. Xanthosine 5'-phosphate + H2O <=> Xanthosine + Orthophosphate (R02719, EC 3.1.3.5). Catalysed by 5'/3'-nucleotidase: AT705_09110; 5'-nucleotidase / UDP-sugar diphosphatase: ushA.
  Xanthosine <=> Xanthine. Xanthosine + Orthophosphate <=> Xanthine + alpha-D-Ribose 1-phosphate (R02297, EC 2.4.2.1). Catalysed by purine-nucleoside phosphorylase: deoD.
  ATP => AMP. ATP + H2O <=> AMP + Diphosphate (R00087, EC 3.6.1.9). Catalysed by nucleoside triphosphate diphosphatase: mazG.
  GTP => GMP. GTP + H2O <=> GMP + Diphosphate (R00426, EC 3.6.1.9). Catalysed by nucleoside triphosphate diphosphatase: mazG.
  UTP => UMP. UTP + H2O <=> UMP + Diphosphate (R00662, EC 3.6.1.9, 3.6.1.-). Catalysed by nucleoside triphosphate diphosphatase: mazG; nucleoside triphosphate pyrophosphatase: AT705_13965; UTP pyrophosphatase: AT705_05755.
  CTP => CMP. CTP + H2O <=> CMP + Diphosphate (R00515, EC 3.6.1.9, 3.6.1.-). Catalysed by nucleoside triphosphate diphosphatase: mazG; nucleoside triphosphate pyrophosphatase: AT705_13965.
  Guanosine <=> GMP. ATP + Guanosine <=> ADP + GMP (R01228, EC 2.7.1.73). Catalysed by inosine kinase: AT705_15600.
  XTP => Xanthosine 5'-phosphate. XTP + H2O <=> Xanthosine 5'-phosphate + Diphosphate (R02720, EC 3.6.1.66). Catalysed by XTP/dITP diphosphohydrolase: AT705_15395.
  dIDP <=> dITP. ATP + dIDP <=> ADP + dITP (R03530, EC 2.7.4.6). Catalysed by nucleoside-diphosphate kinase: AT705_08885.
  dITP => 2'-Deoxyinosine 5'-phosphate. dITP + H2O <=> 2'-Deoxyinosine 5'-phosphate + Diphosphate (R03531, EC 3.6.1.66). Catalysed by XTP/dITP diphosphohydrolase: AT705_15395.
  2'-Deoxyinosine 5'-phosphate => Deoxyinosine. 2'-Deoxyinosine 5'-phosphate + H2O <=> Deoxyinosine + Orthophosphate (R12958, EC 3.1.3.5). Catalysed by 5'/3'-nucleotidase: AT705_09110; 5'-nucleotidase / UDP-sugar diphosphatase: ushA.
  Deoxyinosine <=> Hypoxanthine. Deoxyinosine + Orthophosphate <=> Hypoxanthine + 2-Deoxy-D-ribose 1-phosphate (R02748, EC 2.4.2.1). Catalysed by purine-nucleoside phosphorylase: deoD.
  XTP => XDP. XTP + H2O <=> XDP + Orthophosphate (R12589, EC 3.6.1.73). Catalysed by inosine/xanthosine triphosphatase: AT705_10275.
  ITP => IDP. ITP + H2O <=> IDP + Orthophosphate (R00719, EC 3.6.1.73). Catalysed by inosine/xanthosine triphosphatase: AT705_10275.
  IDP <=> ITP. ATP + IDP <=> ADP + ITP (R00722, EC 2.7.4.6). Catalysed by nucleoside-diphosphate kinase: AT705_08885.
  dAMP <=> dADP. ATP + dAMP <=> ADP + dADP (R01547, EC 2.7.4.3). Catalysed by adenylate kinase: AT705_01460.
  dAMP => Deoxyadenosine. dAMP + H2O <=> Deoxyadenosine + Orthophosphate (R02088, EC 3.1.3.5). Catalysed by 5'/3'-nucleotidase: AT705_09110; 5'-nucleotidase / UDP-sugar diphosphatase: ushA.
  Deoxyadenosine => Deoxyinosine. Deoxyadenosine + H2O <=> Deoxyinosine + Ammonia (R02556, EC 3.5.4.4). Catalysed by adenosine deaminase: AT705_12630.
  Deoxyadenosine <=> Adenine. Deoxyadenosine + Orthophosphate <=> Adenine + 2-Deoxy-D-ribose 1-phosphate (R02557, EC 2.4.2.1). Catalysed by purine-nucleoside phosphorylase: deoD.

Modules complete in this genome:
  Adenine ribonucleotide biosynthesis, IMP => ADP,ATP (M00049)
  Guanine ribonucleotide biosynthesis, IMP => GDP,GTP (M00050)
  Pyrimidine ribonucleotide biosynthesis, UMP => UDP/UTP,CDP/CTP (M00052)
  Deoxyribonucleotide biosynthesis, ADP/GDP/CDP/UDP => dATP/dGTP/dCTP/dUTP (M00053)
